Tyrosine metabolism in Liberibacter asiaticus (strain psy62)
Subsystem of Path2Models BMID000000141396, a genome-scale metabolic model of Liberibacter asiaticus (strain psy62). It holds 3 reactions and 1 gene.
The model assigns no subsystems; reactions are grouped by the KEGG pathway of their KEGG reaction, so a group may be only a fragment of its pathway. Arrows are two-way because the pipeline did not curate directions.

- 2-oxoglutarate + L-tyrosine zwitterion <=> 3-(4-hydroxyphenyl)pyruvate + L-glutamate in the intracellular. L-tyrosine:2-oxoglutarate aminotransferase (EC 2.6.1.1, 2.6.1.5, 2.6.1.57, 2.6.1.9), encoded by CLIBASIA_02445.
- H(+) + H2O + dioxygen + L-tyrosine zwitterion <=> H(+) + NH4(+) + 3-(4-hydroxyphenyl)pyruvate + hydrogen peroxide in the intracellular. L-Tyrosine:oxygen oxidoreductase (deaminating) (EC 1.4.3.2), encoded by CLIBASIA_02445.
- pyruvate + L-tyrosine zwitterion <=> 3-(4-hydroxyphenyl)pyruvate + L-alanine zwitterion in the intracellular. L-tyrosine:pyruvate aminotransferase (EC 2.6.1.58), encoded by CLIBASIA_02445.